Organism: Escherichia coli
Category: Metabolic

## Summary
Phospholipids are membrane components in E. coli. The major phospholipids of E. coli are phosphatidylethanolamine, phosphatidylglycerol and cardiolipin. All phospholipids contain sn-glycerol-3-phosphate esterified with fatty acids at the sn-1 and sn-2 positions. The reaction starts from a glycerone phosphate (dihydroxyacetone phosphate) produced in glycolysis. The glycerone phosphate is transformed to a sn-glycerol 3-phosphate (glycerol 3 phosphate) by NADPH driven glycerol-3-phosphate dehydrogenase. Sn-glycerol 3-phosphate is transformed to a 1-acyl-sn-glycerol 3-phosphate(1-oleyl-2-lyso-phosphatidate , 1-palmitoylglycerol 3-phosphate , 1-stearoyl-sn-glycerol 3-phosphate). This can be achieve by a sn-glycerol-3-phosphate 1-0-acyltransferase that interacts either with a long-chain acyl-CoA or with an acyl-[acp]. The 1-acyl-sn-glycerol 3-phosphate is transformed into a 1,2-diacyl-sn-glycerol 3-phosphate through a 1-acylglycerol-3-phosphate O-acyltransferase. This compound is then converted into a CPD-diacylglycerol through a CTP (phosphatidate cytididyltransferase. CPD-diacylglycerol can be transformed either to a L-1-phosphatidylserine or a L-1-phosphatidylglycerol-phosphate through a phosphatidylserine synthase or a phosphatidylglycerophosphate synthase respectively. The L-1-phosphatidylserine transforms into L-1-phosphatidylethanolamine through a phosphatidylserine decarboxylase, o the other hand L-1-phosphatidylglycerol-phosphate gets transformed into a L-1-phosphatidyl-glycerol through a phosphatidylglycerophosphatase. These 2 products combines produce a cardiolipin and a ethanolamine. The L-1 phosphatidyl-glycerol can also interact with cardiolipin synthase resulting in a glycerol and a cardiolipin.

## References
PMID 26443744

Pathway: Phospholipid Biosynthesis CL(15:0/15:1(11Z)/18:1(11Z)/24:0) (PW760822)